Glycine, serine, alanine, and threonine metabolism in Staphylococcus aureus M0584
Subsystem of AGORA2 Staphylococcus aureus M0584, a genome-scale metabolic model of Staphylococcus aureus M0584, version 2.01. It holds 22 reactions and 23 genes.

- L-aspartate + ATP -> 4-Phospho-L-aspartate + ADP in the cytosol. aspartate kinase, irreversible, encoded by 1158537.3.1225.peg or 1158537.3.1290.peg.
- L-Aspartate 4-semialdehyde + NADP+ + phosphate <-> 4-Phospho-L-aspartate + H+ + NADPH in the cytosol. aspartate-semialdehyde dehydrogenase (EC 1.2.1.11), encoded by 1158537.3.1291_2.peg. MetaNetX MNXR832.
- Choline + NAD+ -> betaine aldehyde + H+ + NADH in the cytosol. choline dehydrogenase (EC 1.1.1.-, 1.1.1.1), encoded by UIM_RS16905. Rhea 33054; KEGG R08557; MetaNetX MNXR96697.
- betaine aldehyde + H2O + NAD+ -> glycine betaine + 2 H+ + NADH in the cytosol. betaine-aldehyde dehydrogenase (EC 1.2.1.8), encoded by UIM_RS16910. Rhea 15308; KEGG R02565; MetaNetX MNXR96237.
- betaine aldehyde + H2O + NADP+ -> glycine betaine + 2 H+ + NADPH in the cytosol. betaine-aldehyde dehydrogenase (EC 1.2.1.8), encoded by UIM_RS16910. Rhea 30070; KEGG R02566; MetaNetX MNXR96238.
- H+ + 3-hydroxypyruvate + NADH <-> D-glycerate + NAD+ in the cytosol. glycerate dehydrogenase (EC 1.1.1.29), encoded by UIM_RS08260 or UIM_RS15410. MetaNetX MNXR2769.
- H+ + 3-hydroxypyruvate + NADPH <-> D-glycerate + NADP+ in the cytosol. Glycerate dehydrogenase (NADP) (EC 1.1.1.79, 1.1.1.81), encoded by UIM_RS15410 or UIM_RS08260. MetaNetX MNXR3016.
- L-homoserine + NAD+ <-> L-Aspartate 4-semialdehyde + H+ + NADH in the cytosol. homoserine dehydrogenase (NADH) (EC 1.1.1.3), encoded by 1158537.3.1226.peg. MetaNetX MNXR3044.
- L-homoserine + NADP+ <-> L-Aspartate 4-semialdehyde + H+ + NADPH in the cytosol. homoserine dehydrogenase (NADPH) (EC 1.1.1.3), encoded by 1158537.3.1226.peg. MetaNetX MNXR3045.
- ATP + L-homoserine -> ADP + H+ + O-phosphonato-L-homoserine(2-) in the cytosol. homoserine kinase (EC 2.7.1.39), encoded by 1158537.3.1228_6.peg. Rhea 13988; KEGG R01771; MetaNetX MNXR100737.
- H2O + O-phosphonato-L-homoserine(2-) -> phosphate + L-threonine in the cytosol. Threonine Synthase (EC 4.2.3.1), encoded by 1158537.3.1227.peg. KEGG R01466; MetaNetX MNXR104846.
- L-threonine -> Acetaldehyde + Glycine in the cytosol. Threonine aldolase, encoded by 1158537.3.1214.peg.
- Glycine + H+ + Lipoylprotein -> S-Aminomethyldihydrolipoylprotein + CO2 in the cytosol. glycine-cleavage complex (EC 1.4.4.2), encoded by UIM_RS11575 or UIM_RS11580. MetaNetX MNXR55549.
- S-Aminomethyldihydrolipoylprotein + 5,6,7,8-Tetrahydrofolate -> Dihydrolipolprotein + 5,10-Methylenetetrahydrofolate + Ammonium in the cytosol. glycine cleavage complex (EC 2.1.2.10), encoded by UIM_RS11585 and UIM_RS07780. MetaNetX MNXR82977.
- Dihydrolipolprotein + NAD+ -> H+ + Lipoylprotein + NADH in the cytosol. glycine-cleavage complex (EC 1.8.1.4), encoded by (unknown gene and UIM_RS07780) or (UIM_RS11575 and UIM_RS11580 and UIM_RS07780). MetaNetX MNXR2572.
- L-serine + 5,6,7,8-Tetrahydrofolate <-> Glycine + H2O + 5,10-Methylenetetrahydrofolate in the cytosol. Glycine Hydroxymethyltransferase, Reversible (EC 2.1.2.1), encoded by 1158537.3.2053.peg. Rhea 15484; KEGG R00945; MetaNetX MNXR100142.
- Acetyl-CoA + Glycine -> L-2-amino-3-oxobutanoic acid + CoA in the cytosol. glycine C-acetyltransferase irreversible, encoded by 1158537.3.470_4.peg.
- NAD+ + L-threonine -> L-2-amino-3-oxobutanoic acid + H+ + NADH in the cytosol. L-threonine dehydrogenase (EC 1.1.1.103), encoded by 1158537.3.473.peg. MetaNetX MNXR69968.
- L-threonine -> 2-Oxobutanoate + Ammonium in the cytosol. L-Threonine Deaminase (EC 4.3.1.19), encoded by 1158537.3.1334_2.peg or 1158537.3.2002_3.peg. KEGG R00996; MetaNetX MNXR104714.
- 3-Phospho-D-glycerate + NAD+ <-> 3-phosphonatooxypyruvate(3-) + H+ + NADH in the cytosol. 3-Phospho-D-glycerateNAD+ 2-oxidoreductase (EC 1.1.1.95), encoded by UIM_RS12485. MetaNetX MNXR4184.
- 3-phosphonatooxypyruvate(3-) + L-glutamate -> 2-Oxoglutarate + O-Phospho-L-serine in the cytosol. Phosphoserine Transaminase (EC 2.6.1.52), encoded by 1158537.3.1682_3.peg. Rhea 14332; KEGG R04173; MetaNetX MNXR103225.
- H2O + O-Phospho-L-serine -> phosphate + L-serine in the cytosol. Phosphoserine Phosphatase (L-Serine) (EC 3.1.3.3), encoded by 1158537.3.1684_4.peg. Rhea 21211; KEGG R00582; MetaNetX MNXR103260.